Lactobacillus pentosus strain SLC13 (Tjmoutinho/Lactobacillus), a genome-scale metabolic model of Lactiplantibacillus pentosus: subsystems with one or two reactions
The model file names no subsystems; reactions are grouped by the subsystem or pathway that their identifiers have in BiGG, VMH, KEGG or MetaCyc, so a group may be only a fragment of its pathway.

- H2O + Isochorismate => Pyruvate + 2,3-Dihydroxy-2,3-dihydrobenzoate in the cytosol. Isochorismate pyruvate-hydrolase (EC 3.3.2.1), encoded by 1589_._15_._peg_._3187.
Subsystem: Biosynthesis of siderophore group nonribosomal peptides

- H2O + NAD + trans-2-Methyl-5-isopropylhexa-2,5-dienal <=> NADH + 2 H+ + trans-2-Methyl-5-isopropylhexa-2,5-dienoic acid in the cytosol. trans-2-Methyl-5-isopropylhexa-2,5-dienal dehydrogenase (EC 1.2.1.-), encoded by 1589_._15_._peg_._2772.
- H2O + NAD + cis-2-Methyl-5-isopropylhexa-2,5-dienal <=> NADH + 2 H+ + cis-2-Methyl-5-isopropylhexa-2,5-dienoic acid in the cytosol. cis-2-Methyl-5-isopropylhexa-2,5-dienal dehydrogenase (EC 1.2.1.-), encoded by 1589_._15_._peg_._2772.
Subsystem: Limonene and pinene degradation

- S-Ribosylhomocysteine => Homocysteine + 4-5-dihydroxy-2-3-pentanedione in the cytosol. S-ribosylhomocysteine lyase (EC 4.4.1.21), encoded by 1589_._15_._peg_._999.
Subsystem: S-adenosyl-L-methionine cycle I

- H2O + H+ + Guanosine <=> NH3 + Xanthosine in the cytosol. Guanosine aminohydrolase (EC 3.5.4.15), encoded by 1589_._15_._peg_._2796.
Subsystem: superpathway of purines degradation in plants

- Putrescine + Spermidine <=> 1,3-Propanediamine + Homospermidine in the cytosol. Spermidine:putrescine 4-aminobutyltransferase (propane-1,3-diamine-forming) (EC 2.5.1.44, 2.5.1.45), encoded by 1589_._15_._peg_._2724.
Subsystem: homospermidine biosynthesis

- D-Arabinose5-phosphate <=> D-Ribulose5-phosphate in the cytosol. D-arabinose-5-phosphate aldose-ketose-isomerase (EC 5.3.1.13), encoded by 1589_._15_._peg_._1808.
Subsystem: superpathway of (Kdo)2-lipid A biosynthesis

- H2O + PPi => 2 Phosphate + H+ in the cytosol. diphosphate phosphohydrolase (EC 3.6.1.1), encoded by 1589_._15_._peg_._3392.
Subsystem: (aminomethyl)phosphonate degradation

- 2 Putrescine <=> NH3 + Homospermidine in the cytosol. Putrescine:putrescine 4-aminobutyltransferase (ammonia-forming) (EC 2.5.1.44), encoded by 1589_._15_._peg_._2724.
Subsystem: Tropane, piperidine and pyridine alkaloid biosynthesis

- H2O + N-Acetyl-beta-alanine <=> Acetate + beta-Alanine in the cytosol. N-Acetyl-beta-alanine amidohydrolase (EC 3.5.1.21), encoded by 1589_._15_._peg_._1205.
- beta-Alanyl-CoA <=> NH3 + Acrylyl-CoA in the cytosol. beta-alanyl-CoA ammonia-lyase (acryloyl-CoA-forming) (EC 4.3.1.6), encoded by 1589_._15_._peg_._997.
Subsystem: beta-Alanine metabolism

- D-Mucic acid => H2O + 5-Dehydro-4-deoxy-D-glucarate in the cytosol. galactarate hydro-lyase (5-dehydro-4-deoxy-D-glucarate-forming) (EC 4.2.1.42), encoded by 1589_._15_._peg_._599 or 1589_._15_._peg_._616.
- Phosphate + H+ + GDP-L-galactose <=> GDP + L-Galactose 1-phosphate in the cytosol. rxn07493 (EC 2.7.7.-, 2.7.7.69), encoded by 1589_._15_._peg_._3364.
Subsystem: Ascorbate and aldarate metabolism

- NAD + 2-Deoxy-D-gluconate <=> NADH + H+ + 3-Dehydro-2-deoxy-D-gluconate in the cytosol. 2-deoxy-D-gluconate 3-dehydrogenase (EC 1.1.1.125), encoded by 1589_._15_._peg_._1805 or 1589_._15_._peg_._1895.
Subsystem: 2-deoxy-D-glucose 6-phosphate degradation

- H2O + Inositol 1-phosphate => Phosphate + L-Inositol in the cytosol. 1D-myo-Inositol 1-phosphate phosphohydrolase (EC 3.1.3.25), encoded by 1589_._15_._peg_._3103.
- H2O + Inositol 4-phosphate => Phosphate + L-Inositol in the cytosol. 1D-myo-Inositol 4-phosphate phosphohydrolase (EC 3.1.3.25), encoded by 1589_._15_._peg_._3103.
Subsystem: Inositol phosphate metabolism

- H2O + NAD + beta-Alanopine <=> NADH + Pyruvate + H+ + beta-Alanine in the cytosol. N-(D-1-carboxyethyl)-beta-alanine:NAD+ oxidoreductase (beta-alanine-forming) (EC 1.5.1.26), encoded by 1589_._15_._peg_._2542 or 1589_._15_._peg_._3368.
Subsystem: pyruvate fermentation to opines

- H2O + 2 H+ + Citrulline <=> CO2 + NH3 + Ornithine in the cytosol. L-Citrulline N5-carbamoyldihydrolase (EC 3.5.1.20), encoded by 1589_._15_._peg_._1671 or 1589_._15_._peg_._2019 or 1589_._15_._peg_._2770.
Subsystem: L-proline biosynthesis II (from arginine)

- UDP-N-acetyl-D-mannosamine + Undecaprenyl diphospho N-acetyl-glucosamine <=> UDP + N-Acetyl-beta-D-mannosaminyl-1,4-N-acetyl-D- glucosaminyldiphosphoundecaprenol in the cytosol. UDP-N-acetyl-D-mannosamine:N-acetyl-beta-D-glucosaminyldiphosphoundecaprenol beta-1,4-N-acetylmannosaminyltransferase (EC 2.4.1.187), encoded by 1589_._15_._peg_._1203.
Subsystem: poly(ribitol phosphate) wall teichoic acid biosynthesis I (B. subtilis)

- 2 Sucrose <=> D-Glucose + 1F-beta-D-Fructosylsucrose in the cytosol. sucrose:sucrose 1'-beta-D-fructosyltransferase (EC 2.4.1.99), encoded by 1589_._15_._peg_._1202 or 1589_._15_._peg_._2597 or 1589_._15_._peg_._3403.
Subsystem: fructan biosynthesis

- Glycerol [cytosol] <=> Glycerol [extracellular]. glycerol transport in/out via diffusion reversible, encoded by 1589_._15_._peg_._1353 or 1589_._15_._peg_._1633 or 1589_._15_._peg_._1965 or 1589_._15_._peg_._631.
Subsystem: glycerol degradation I

- ATP + Dephospho-CoA <=> Adenine + 2'-(5''-triphosphoribosyl)-3'-dephospho-CoA in the cytosol. ATP:3'-dephospho-CoA 5-triphosphoribosyltransferase (EC 2.4.2.52, 2.7.8.25), encoded by 1589_._15_._peg_._2880.
Subsystem: citrate lyase activation

- L-Arginine + Glyceraldehyde3-phosphate <=> Phosphate + H+ + L-N2-(2-Carboxyethyl)arginine in the cytosol. rxn03762 (EC 2.5.1.66), encoded by 1589_._15_._peg_._1262 or 1589_._15_._peg_._2890.
Subsystem: Clavulanic acid biosynthesis

- H2O + Acetyl-CoA + Acetoacetyl-CoA => CoA + H+ + HMG-CoA in the cytosol. acetyl-CoA:acetoacetyl-CoA C-acetyltransferase (thioester-hydrolysing, carboxymethyl-forming) (EC 2.3.3.10, 4.1.3.5), encoded by 1589_._15_._peg_._3192.
Subsystem: Synthesis and degradation of ketone bodies

- 2 GSH + 15(S)-HPETE <=> H2O + Oxidized glutathione + 15(S)-HETE in the cytosol. Glutathione: 15-HPETE oxidoreductase (EC 1.11.1.9), encoded by 1589_._15_._peg_._1515.
- 2 GSH + 5(S)-HPETE <=> H2O + Oxidized glutathione + 5-HETE in the cytosol. Glutathione: 5-HPETE oxidoreductase (EC 1.11.1.9), encoded by 1589_._15_._peg_._1515.
Subsystem: Arachidonic acid metabolism

- CMP + 2 H+ + Plasmenylethanolamine <=> CDPethanolamine + 1-Alkenyl-2-acylglycerol in the cytosol. rxn07261 (EC 2.7.8.1), encoded by 1589_._15_._peg_._3055.
- CDPethanolamine + 1-Alkyl-2-acylglycerol <=> CMP + 2 H+ + 1-Alkyl-2-acylglycerophosphoethanolamine in the cytosol. CDPethanolamine:1-alkyl-2-acylglycerol ethanolaminephosphotransferase (EC 2.7.8.1), encoded by 1589_._15_._peg_._3055.
Subsystem: Ether lipid metabolism

- ATP + Lipoate <=> PPi + Lipoyl-AMP in the cytosol. ATP:lipoate adenylyltransferase (EC 2.7.7.63), encoded by 1589_._15_._peg_._2636 or 1589_._15_._peg_._2714.
Subsystem: Lipoic acid metabolism

- UDP-galactose + Undecaprenylphosphate <=> UMP + alpha-D-Galactosyl-diphosphoundecaprenol in the cytosol. UDP galactose:undecaprenyl-phosphate galactose phosphotransferase (EC 2.7.8.6), encoded by 1589_._15_._peg_._577.
Subsystem: succinoglycan biosynthesis

- H2O + NAD + 1-Hydroxy-2-naphthaldehyde <=> NADH + 2 H+ + 1-Hydroxy-2-naphthoate in the cytosol. rxn03921 (EC 1.2.1.-), encoded by 1589_._15_._peg_._2772.
- H2O + NAD + o-Formylbenzoic acid <=> NADH + 2 H+ + Phthalate in the cytosol. 2-formylbenzoate:NAD+ oxidoreductase (EC 1.2.1.78), encoded by 1589_._15_._peg_._2772.
Subsystem: Polycyclic aromatic hydrocarbon degradation

- NAD + trans-3-Chloro-2-propene-1-ol <=> NADH + H+ + 3-Chloroallyl aldehyde in the cytosol. trans-3-Chloro-2-propene-1-ol:NAD+ oxidoreductase (EC 1.1.1.1), encoded by 1589_._15_._peg_._1 or 1589_._15_._peg_._1406 or 1589_._15_._peg_._176 or 1589_._15_._peg_._1761 or 1589_._15_._peg_._2 or 1589_._15_._peg_._2237 or 1589_._15_._peg_._2346.
- NAD + cis-3-Chloro-2-propene-1-ol <=> NADH + H+ + cis-3-Chloroallyl aldehyde in the cytosol. cis-3-Chloro-2-propene-1-ol:NAD+ oxidoreductase (EC 1.1.1.1), encoded by 1589_._15_._peg_._1 or 1589_._15_._peg_._1406 or 1589_._15_._peg_._176 or 1589_._15_._peg_._1761 or 1589_._15_._peg_._2 or 1589_._15_._peg_._2237 or 1589_._15_._peg_._2346.
Subsystem: Chloroalkane and chloroalkene degradation

- S-Adenosyl-L-methionine + Apigenin <=> S-Adenosyl-homocysteine + H+ + Acacetin in the cytosol. S-Adenosyl-L-methionine:5,7,4'-trihydroxyflavone 4'-O-methyltransferase (EC 2.1.1.75), encoded by 1589_._15_._peg_._2201.
Subsystem: Flavone and flavonol biosynthesis

- ACTN <=> (S)-Acetoin in the cytosol. (R)-Acetoin racemase (EC 5.1.2.4), encoded by 1589_._15_._peg_._1793 or 1589_._15_._peg_._214 or 1589_._15_._peg_._3437 or 1589_._15_._peg_._3438.
Subsystem: Butanoate metabolism

- Isopentenyldiphosphate + Farnesyldiphosphate => PPi + H+ + trans,trans,cis-Geranylgeranyl diphosphate in the cytosol. Farnesyl diphosphate:Isopentenyl diphosphate farnesyl cistransferase (EC 2.5.1.-), encoded by 1589_._15_._peg_._3207.
Subsystem: rubber biosynthesis

- H2O + NADP + Nitrite <=> NADPH + H+ + Nitrate in the cytosol. nitrite:NADP+ oxidoreductase (EC 1.7.1.2, 1.7.1.3), encoded by 1589_._15_._peg_._2113.
Subsystem: Nitrogen metabolism

- DMAPP + Leachianone G <=> PPi + H+ + Sophoraflavanone G in the cytosol. dimethylallyl-diphosphate:leachianone-G 2''-dimethylallyltransferase (EC 2.5.1.71), encoded by 1589_._15_._peg_._258.
Subsystem: sophoraflavanone G biosynthesis

- Phosphoenolpyruvate + Glycerone <=> Pyruvate + Glycerone-phosphate in the cytosol. Phosphoenolpyruvate:glycerone phosphotransferase (EC 2.7.1.121), encoded by 1589_._15_._peg_._1567 or 1589_._15_._peg_._1567 or 1589_._15_._peg_._1568 or 1589_._15_._peg_._1569.
Subsystem: glycerol degradation V

- NAD + 1-Alcohol <=> NADH + H+ + RCHO in the cytosol. primary_alcohol:NAD+ oxidoreductase (EC 1.1.1.1, 1.1.1.71), encoded by 1589_._15_._peg_._1 or 1589_._15_._peg_._1406 or 1589_._15_._peg_._176 or 1589_._15_._peg_._1761 or 1589_._15_._peg_._2 or 1589_._15_._peg_._2237 or 1589_._15_._peg_._2346.
- 2 Acetyl-CoA => CoA + Acetoacetyl-CoA in the cytosol. Acetyl-CoA:acetyl-CoA C-acetyltransferase (EC 2.3.1.9), no gene assigned.
Subsystem: Fatty Acid Degradation

- NAD + 6-Phospho-D-gluconate <=> NADH + CO2 + D-Ribulose5-phosphate in the cytosol. rxn11040 (EC 1.1.1.343, 1.1.1.44), encoded by 1589_._15_._peg_._292 or 1589_._15_._peg_._555.
Subsystem: heterolactic fermentation

- ADP [cytosol] + Phosphate [cytosol] + 4 H+ [extracellular] <=> H2O [cytosol] + ATP [cytosol] + 3 H+ [cytosol]. F(1)-ATPase (EC 3.6.3.14, 7.1.2.2), encoded by 1589_._15_._peg_._2886 and 1589_._15_._peg_._2887 and 1589_._15_._peg_._2888 and 1589_._15_._peg_._2889.
Subsystem: ATP biosynthesis

- L-Alanine <=> D-Alanine in the cytosol. alanine racemase (EC 5.1.1.1), encoded by 1589_._15_._peg_._1248 or 1589_._15_._peg_._317.
- ATP + 2 D-Alanine => ADP + Phosphate + H+ + Ala-Ala in the cytosol. D-AlanineD-Alanine ligase (ADP-forming) (EC 6.3.2.4), no gene assigned.
Subsystem: D-Alanine metabolism

- L-Malate <=> H2O + Fumarate in the cytosol. (S)-malate hydro-lyase (fumarate-forming) (EC 4.2.1.2), encoded by 1589_._15_._peg_._698.
- H2O + Acetyl-CoA + Oxaloacetate => CoA + H+ + Citrate in the cytosol. acetyl-CoA:oxaloacetate C-acetyltransferase (thioester-hydrolysing) (EC 2.3.3.1, 2.3.3.16, 2.3.3.3), encoded by 1589_._15_._peg_._99.
Subsystem: Citrate cycle (TCA cycle)

- CTP + KDO => PPi + H+ + CMP-KDO in the cytosol. CTP:3-deoxy-D-manno-octulosonate cytidylyltransferase (EC 2.7.7.38), encoded by 1589_._15_._peg_._3208.
Subsystem: Lipopolysaccharide biosynthesis

- D-Lactate + Ubiquinone-8 => Pyruvate + Ubiquinol-8 in the cytosol. D-lactate dehydrogenase (EC 1.1.-.-, 1.1.2.4, 1.1.5.-), encoded by 1589_._15_._peg_._3201 or 1589_._15_._peg_._903.
Subsystem: superpathway of methylglyoxal degradation

- NADH + H+ + Ubiquinone-8 => NAD + Ubiquinol-8 in the cytosol. dihydronicotinamide adenine dinucleotide-coenzyme Q reductase (EC 1.6.5.2, 1.6.5.3, 1.6.5.9), encoded by 1589_._15_._peg_._1424 or 1589_._15_._peg_._2416.
Subsystem: aerobic respiration I (cytochrome c)

- H2O + 2'-Hydroxybiphenyl-2-sulfinate <=> Sulfite + 2-Biphenylol in the cytosol. 2'-hydroxybiphenyl-2-sulfinate sulfohydrolase (EC 3.13.1.3), encoded by 1589_._15_._peg_._1542 or 1589_._15_._peg_._1546 or 1589_._15_._peg_._1563.
Subsystem: dibenzothiophene desulfurization

- H2O + 3-Ketolactose <=> beta-D-Glucose + 3-Keto-beta-D-galactose in the cytosol. 3-Ketolactose galactohydrolase (EC 3.2.1.23), encoded by 1589_._15_._peg_._1816 or 1589_._15_._peg_._1910 or 1589_._15_._peg_._1933.
Subsystem: lactose degradation II

- Violaxanthin <=> Neoxanthin in the cytosol. violaxanthin-neoxanthin isomerase (epoxide-opening) (EC 5.3.99.9), encoded by 1589_._15_._peg_._1119 or 1589_._15_._peg_._2205 or 1589_._15_._peg_._2217.
- 9'-cis-Neoxanthin <=> 9-cis-Violaxanthin in the cytosol. violaxanthin-neoxanthin isomerase (epoxide-opening) (EC 5.3.99.9), encoded by 1589_._15_._peg_._1119 or 1589_._15_._peg_._2205 or 1589_._15_._peg_._2217.
Subsystem: Carotenoid biosynthesis

- (Z)-Phenylacetaldehyde oxime <=> H2O + Benzyl cyanide in the cytosol. (Z)-phenylacetaldehyde-oxime hydro-lyase (EC 4.99.1.7), encoded by 1589_._15_._peg_._1248.
Subsystem: Cyanoamino acid metabolism

- Isopentenyldiphosphate + Geranylgeranyl diphosphate => PPi + H+ + pendp in the cytosol. geranylgeranyl-diphosphate:isopentenyl-diphosphate transtransferase (EC 2.5.1.81), encoded by (1589_._15_._peg_._679 or 1589_._15_._peg_._749) or 1589_._15_._peg_._748.
Subsystem: ophiobolin F biosynthesis

- NADH + H+ + Chloral hydrate <=> H2O + NAD + Trichloroethanol in the cytosol. Trichloroethanol:NAD+ oxidoreductase (EC 1.1.1.1), encoded by 1589_._15_._peg_._1 or 1589_._15_._peg_._1406 or 1589_._15_._peg_._176 or 1589_._15_._peg_._1761 or 1589_._15_._peg_._2 or 1589_._15_._peg_._2237 or 1589_._15_._peg_._2346.
Subsystem: Metabolism of xenobiotics by cytochrome P450

- CMP-N-acetylneuraminate + GM3 <=> CMP + H+ + GD3 in the cytosol. CMP-N-acetylneuraminate:alpha-N-acetylneuraminyl-2,3-beta-D-galactoside alpha-2,8-N-acetylneuraminyltransferase (EC 2.4.99.8), encoded by 1589_._15_._peg_._234.
- H2O + GM1 <=> Galactose + GM2 in the cytosol. D-Galactosyl-N-acetyl-D-galactosaminyl-(N-acetylneuraminyl)-D- galactosyl-D-glucosylceramide galactohydrolase (EC 3.2.1.23), encoded by 1589_._15_._peg_._1816 or 1589_._15_._peg_._1910 or 1589_._15_._peg_._1933.
Subsystem: Glycosphingolipid biosynthesis - ganglio series

- H+ + 4-Carboxymuconolactone => CO2 + 3-oxoadipate-enol-lactone in the cytosol. 4-Carboxymuconolactone carboxy-lyase (EC 4.1.1.44), encoded by 1589_._15_._peg_._2231 or 1589_._15_._peg_._2239 or 1589_._15_._peg_._2277 or 1589_._15_._peg_._2518.
- H2O + NADP + CO2 + Quinol => NADPH + O2 + 2 H+ + 4-Hydroxybenzoate in the cytosol. 4-hydroxybenzoate,NADPH:oxygen oxidoreductase (1-hydroxylating, decarboxylating) (EC 1.14.13.64), no gene assigned.
Subsystem: Benzoate degradation

- Homocysteine + S-Methyl-L-methionine <=> 2 L-Methionine + H+ in the cytosol. S-methylmethionine homocysteine transmethylase (EC 2.1.1.10), encoded by 1589_._15_._peg_._509.
Subsystem: L-methionine salvage from L-homocysteine

- ATP + DMAPP <=> PPi + H+ + Isopentenyl-ATP in the cytosol. 2-Isopentenyl-diphosphate:ATP delta2-isopentenyltransferase (EC 2.5.1.-, 2.5.1.112), encoded by 1589_._15_._peg_._2081.
- ADP + DMAPP <=> PPi + H+ + Isopentenyl-ADP in the cytosol. 2-Isopentenyl-diphosphate:ADP delta2-isopentenyltransferase (EC 2.5.1.-, 2.5.1.112), encoded by 1589_._15_._peg_._2081.
Subsystem: Zeatin biosynthesis

- NADPH + H+ + N2-Acetyl-L-aminoadipyl-delta-phosphate => NADP + Phosphate + N2-Acetyl-L-aminoadipate semialdehyde in the cytosol. rxn04658 (EC 1.2.1.-), encoded by 1589_._15_._peg_._2772.
Subsystem: L-lysine biosynthesis V

- Farnesyldiphosphate <=> PPi + H+ + alpha-Farnesene in the cytosol. (2E,6E)-farnesyl-diphosphate lyase [(3E,6E)-alpha-farnesene-forming] (EC 4.2.3.46), encoded by 1589_._15_._peg_._3223.
Subsystem: Sesquiterpenoid and triterpenoid biosynthesis

- PRPP + 5-FU <=> PPi + 5-Fluorouridine monophosphate in the cytosol. 5-fluorouridine monophosphate:diphosphate phospho-alpha-D-ribosyl-transferase (EC 2.4.2.10), encoded by 1589_._15_._peg_._2645.
- H2O + H+ + 5'-Deoxy-5-fluorocytidine <=> NH3 + Doxifluridine in the cytosol. 5'-deoxy-5-fluorocytidine aminohydrolase (EC 3.5.4.5), encoded by 1589_._15_._peg_._237.
Subsystem: Drug metabolism - other enzymes

- H2O + Acrylamide => NH3 + Acrylate in the cytosol. AMID5 (EC 3.5.1.4), encoded by 1589_._15_._peg_._1319.
Subsystem: Styrene degradation

- CO2 + 2-Oxobutyrate <=> H+ + Methyloxaloacetate in the cytosol. methyloxaloacetate carboxy-lyase (2-oxobutanoate-forming) (EC 4.1.1.3), encoded by 1589_._15_._peg_._92.
- L-Citramalyl-CoA <=> H2O + Itaconyl-CoA in the cytosol. (3S)-citramalyl-CoA hydro-lyase (itaconyl-CoA-forming) (EC 4.2.1.56), encoded by 1589_._15_._peg_._2136.
Subsystem: C5-Branched dibasic acid metabolism

- O2 + 2 p-hydroxyphenylpyruvate <=> 2 CO2 + 2 4-Hydroxyphenylacetate in the cytosol. 4-Hydroxyphenylpyruvate:oxygen oxidoreductase (decarboxylating) (EC 1.2.3.13), encoded by 1589_._15_._peg_._2728 or 1589_._15_._peg_._923 or 1589_._15_._peg_._925.
- NAD + 3,4-Dihydroxyphenylethyleneglycol <=> NADH + H+ + 3,4-Dihydroxymandelaldehyde in the cytosol. 3,4-Dihydroxyphenylethyleneglycol:NAD+ oxidoreductase (EC 1.1.1.1), encoded by 1589_._15_._peg_._1 or 1589_._15_._peg_._1406 or 1589_._15_._peg_._176 or 1589_._15_._peg_._1761 or 1589_._15_._peg_._2 or 1589_._15_._peg_._2237 or 1589_._15_._peg_._2346.
Subsystem: Tyrosine metabolism

- ATP + Sedoheptulose7-phosphate <=> ADP + H+ + Sedoheptulose 1,7-bisphosphate in the cytosol. ATP:Sedoheptulose 7-phosphate 1-phosphotransferase (EC 2.7.1.11), encoded by 1589_._15_._peg_._3342 or (1589_._15_._peg_._483 or 1589_._15_._peg_._793).
Subsystem: sedoheptulose bisphosphate bypass

- NADP + D-glucose-6-phosphate <=> NADPH + H+ + 6-phospho-D-glucono-1-5-lactone in the cytosol. D-glucose-6-phosphate:NADP+ 1-oxidoreductase (EC 1.1.1.363, 1.1.1.49), encoded by 1589_._15_._peg_._2677.
Subsystem: pentose phosphate pathway (oxidative branch) I

- D-Arabinonate <=> H2O + 2-Dehydro-3-deoxy-D-xylonate in the cytosol. D-Arabinonate hydro-lyase (EC 4.2.1.5), encoded by 1589_._15_._peg_._1595.
Subsystem: superpathway of pentose and pentitol degradation

- NADP + 2 PPi + H+ + Supraene => NADPH + 2 Farnesyldiphosphate in the cytosol. Squalene synthase (EC 2.5.1.21), no gene assigned.
Subsystem: superpathway of ergosterol biosynthesis I

- NAD + CoA + 4MOP => NADH + CO2 + Isovaleryl-CoA in the cytosol. 4-methyl-2-oxopentanoate:NAD+ oxidoreductase (CoA-mehtylpropanoylating) (EC 1.2.1.25), no gene assigned.
Subsystem: L-leucine degradation I

- UDP-N-acetylglucosamine + Undecaprenylphosphate => UMP + Undecaprenyl diphospho N-acetyl-glucosamine in the cytosol. UDP-N-acetyl-D-glucosamine:undecaprenyl-phosphate N-acetyl-D-glucosamine phosphotransferase (EC 2.7.8.33), no gene assigned.
Subsystem: enterobacterial common antigen biosynthesis

- NAD + CoA + 3MOP => NADH + CO2 + 2-Methylbutyryl-CoA in the cytosol. (S)-3-methyl-2-oxopentanoate:NAD+ 2-oxidoreductase (CoA-methylbutanoylating) (EC 1.2.1.-, 1.2.1.25), no gene assigned.
Subsystem: L-isoleucine degradation I